One subsystem of 438033.10 (emmamglass/ProbioticsAndWomensHealth), a genome-scale metabolic model of Ruminococcus gauvreauii: 13 reactions and 25 genes.
The model file names no subsystems; reactions are grouped by the subsystem or pathway that their identifiers have in BiGG, VMH, KEGG or MetaCyc, so a group may be only a fragment of its pathway.
Identifiers like tah:SU86_001130 are KEGG genes, often of other species, which seem to stand in for this genome's matching genes.

1. 2-hydroxy-6-ketononotrienedioate hydrolase, EC 3.7.1.-, 3.7.1.14
   2-Hydroxy-6-ketononatrienedioate + H2O → Fumarate + Oxopent-4-enoate + H+  (cytosol)
   Genes: tah:SU86_001130

2. 2-Hydroxy-6-Oxonona-2,4-Diene-1,9-Dioate Succinylhydrolase, EC 3.7.1.-, 3.7.1.14
   2-Hydroxy-6-oxonona-2,4-diene-1,9-dioate + H2O → Succinate + H+ + Oxopent-4-enoate  (cytosol)
   Genes: tah:SU86_001130

3. 3-Hydroxyadipyl-Coa Dehydrogenase, EC 1.1.1.157, 1.1.1.35
   (3S)-3-Hydroxyadipyl-CoA + NAD ⇌ 3-Oxoadipyl-CoA + NADH + H+  (cytosol)
   Genes: abut:Ami103574_00430 or lacy:A4V08_31450

4. Acetaldehyde Dehydrogenase (Acetylating), EC 1.2.1.10
   NAD + CoA + Acetaldehyde ⇌ NADH + Acetyl-CoA + H+  (cytosol)
   Genes: blau:DQQ01_02440

5. 2-phenylacetamide amidohydrolase, EC 3.5.1.4
   2-Phenylacetamide + H2O + H+ ⇌ NH3 + PACT  (cytosol)
   Genes: lagg:B0E33_10030 or vei:Veis_0353 or fbt:D770_25305

6. Phenylacetate-Coa Ligase, EC 6.2.1.30
   PACT + ATP + CoA → Phenylacetyl-CoA + PPi + AMP + 2 H+  (cytosol)
   Genes: dalk:DSCA_28400 or bpro:PMF13cell1_01064 or dwd:DSCW_47150 or dba:Dbac_1405 or dov:DSCO28_35770 or rob:CK5_01690 or rob:CK5_01670

7. R09840, EC 3.1.2.-
   H2O + Phenylacetyl-CoA → 2-phenylacetate + CoA + H+  (cytosol)
   Genes: erb:A4V01_18175

8. N-Benzoylglycine amidohydrolase, EC 3.5.1.32
   Hippurate + H2O ⇌ Glycine + Benzoate  (cytosol)
   Genes: por:APT59_21310

9. Phenylpropanoate:NAD+ delta2-oxidoreductase, EC 1.3.1.31
   (E)-Cinnamate + NADH + H+ ⇌ Phenylpropanoate + NAD  (cytosol)
   Genes: mta:Moth_2056 or bpb:bpr_I1977 or nth:Nther_1022

10. Caffeoyl-CoA O-methyltransferase, EC 2.1.1.104
   Caffeoyl-CoA + S-Adenosyl-L-methionine ⇌ Feruloyl-CoA + S-Adenosyl-homocysteine + H+  (cytosol)
   Genes: bce:BC4378

11. Phenylalanine Transaminase, EC 2.6.1.1, 2.6.1.5, 2.6.1.57
   L-Glutamate + Phenylpyruvate ⇌ 2-Oxoglutarate + L-Phenylalanine  (cytosol)
   Genes: mdv:C5Q96_00430 or blab:EYS05_09150 or stea:C0679_15185

12. D-Phenylalanine:2-oxoglutarate aminotransferase, EC 2.6.1.21
   D-Phenylalanine + 2-Oxoglutarate ⇌ Phenylpyruvate + D-Glutamate  (cytosol)
   Genes: lsi:HN6_01394

13. Phenylpyruvate keto-enol-isomerase, EC 5.3.2.1
   Phenylpyruvate ⇌ enol-Phenylpyruvate  (cytosol)
   Genes: mah:MEALZ_0491

Genes: tah:SU86_001130, mdv:C5Q96_00430, blab:EYS05_09150, stea:C0679_15185, dalk:DSCA_28400, bpro:PMF13cell1_01064, dwd:DSCW_47150, dba:Dbac_1405, dov:DSCO28_35770, rob:CK5_01690, rob:CK5_01670, abut:Ami103574_00430, lacy:A4V08_31450, blau:DQQ01_02440, lagg:B0E33_10030, vei:Veis_0353, fbt:D770_25305, por:APT59_21310, mta:Moth_2056, bpb:bpr_I1977, nth:Nther_1022, lsi:HN6_01394, mah:MEALZ_0491, erb:A4V01_18175, bce:BC4378

Subsystem: Phenylalanine metabolism